One subsystem of 853.268 (emmamglass/ProbioticsAndWomensHealth), a genome-scale metabolic model of Faecalibacterium prausnitzii: 22 reactions and 23 genes.
The model file names no subsystems; reactions are grouped by the subsystem or pathway that their identifiers have in BiGG, VMH, KEGG or MetaCyc, so a group may be only a fragment of its pathway.
Identifiers like fpa:FPR_20570 are KEGG genes, often of other species, which seem to stand in for this genome's matching genes.

reaction | equation | compartment | EC | gene rule | PMID
ARGDC | L-Arginine + H+ <=> CO2 + Agmatine | cytosol | 4.1.1.19 | fpa:FPR_20570 or fpra:CG447_02055 | -
Agmatinase | H2O + Agmatine => Urea + Putrescine | cytosol | 3.5.3.11 | fpa:FPR_20590 | -
Acetyl-Coa:Putrescine N-Acetyltransferase | Acetyl-CoA + Putrescine => N-Acetylputrescine + CoA + H+ | cytosol | 2.3.1.57 | lut:Lupro_00030 or pms:KNP414_04298 or bpus:UP12_02980 | -
Urea-1-carboxylate amidohydrolase | Allophanate + H2O + 3 H+ => 2 CO2 + 2 NH3 | cytosol | 3.5.1.54 | ndp:E2C04_14660 | -
4-Guanidinobutanamide amidohydrolase | 4-Guanidinobutanamide + H2O => 4-Guanidinobutanoate + NH3 | cytosol | 3.5.1.4 | vei:Veis_0353 or lagg:B0E33_10030 | -
L-erythro-4-Hydroxyglutamate:2-oxoglutarate aminotransferase | (2S,4R)-2-amino-4-hydroxypentanedioate + 2-Oxoglutarate <=> (2R)-2-hydroxy-4-oxopentanedioate + L-Glutamate | cytosol | 2.6.1.1, 2.6.1.23 | fpra:CG447_07695 | -
ATP-L-glutamate 5-phosphotransferase | ATP + L-Glutamate <=> ADP + L-Glutamyl 5-phosphate | cytosol | 2.7.2.11 | fpra:CG447_01850 | -
Glutamate-5-Semialdehyde Dehydrogenase, Glyoxysome | L-Glutamyl 5-phosphate + NADPH + H+ => L-Glutamate5-semialdehyde + NADP + Phosphate | cytosol | 1.2.1.41 | fpr:FP2_20680 | -
4-(Glutamylamino)butanoate amidohydrolase | gamma-Glutamyl-GABA + H2O <=> GABA + L-Glutamate | cytosol | 3.5.1.94 | oce:GU3_14520 | -
2-N-acetyl-L-ornithine:2-oxoglutarate 5-aminotransferase | N-Acetylornithine + 2-Oxoglutarate <=> L-Glutamate + 2-Acetamido-5-oxopentanoate | cytosol | 2.6.1.11 | fpra:CG447_08600 | -
2-N-acetyl-L-ornithine:L-glutamate N-acetyltransferase | L-Glutamate + N-Acetylornithine <=> Ornithine + N-Acetyl-L-glutamate | cytosol | 2.3.1.35 | fpra:CG447_08610 | -
Carbamoyl-phosphate:L-ornithine carbamoyltransferase | Ornithine + Carbamoylphosphate => Citrulline + Phosphate + H+ | cytosol | 2.1.3.3 | rgn:RGna_12855 or fpa:FPR_16420 or fpra:CG447_08595 | -
ACETYLGLUTKIN-RXN | N-Acetyl-L-glutamate + ATP <=> ADP + n-acetylglutamyl-phosphate | cytosol | 2.7.2.8 | fpr:FP2_28140 | -
N-Acetyl-G-Glutamyl-Phosphate Reductase, Irreversible, Mitochondrial | n-acetylglutamyl-phosphate + NADPH + H+ <=> 2-Acetamido-5-oxopentanoate + NADP + Phosphate | cytosol | 1.2.1.38 | fpr:FP2_28120 | -
Amino-Acid N-Acetyltransferase | Acetyl-CoA + L-Glutamate => CoA + H+ + N-Acetyl-L-glutamate | cytosol | 2.3.1.1 | fpra:CG447_08610 | -
carboxyspermidine carboxy-lyase (spermidine-forming) | (2S)-2-amino-5-[(3-aminopropyl)amino]pentanoate + H+ => CO2 + Spermidine | cytosol | 4.1.1.-, 4.1.1.96 | fpr:FP2_18070 | -
carboxynorspermidine carboxy-lyase (norspermidine-forming) | (2S)-2-amino-4-[(3-aminopropyl)amino]butanoate + H+ => Bis(3-aminopropyl)amine + CO2 | cytosol | 4.1.1.-, 4.1.1.96 | fpr:FP2_18070 | -
1-pyrroline-5-carboxylate reductase | L-Proline + NADP <=> 1-Pyrroline-5-carboxylate + NADPH + 2 H+ | cytosol | 1.5.1.2 | fpra:CG447_01845 | -
1-pyrroline-5-carboxylate reductase | NAD + L-Proline <=> NADH + 2 H+ + 1-Pyrroline-5-carboxylate | cytosol | 1.5.1.2 | fpra:CG447_01845 | -
HPROa | trans-4-Hydroxy-L-proline + NAD <=> 3-Hydroxy-L-1-pyrroline-5-carboxylate + NADH + 2 H+ | cytosol | 1.5.1.2 | fpra:CG447_01845 | -
L-hydroxyproline dehydrogenase (NADP) | NADP + trans-4-Hydroxy-L-proline <=> NADPH + 2 H+ + 3-Hydroxy-L-1-pyrroline-5-carboxylate | cytosol | 1.5.1.2 | fpra:CG447_01845 | -
Creatinine iminohydrolase | Creatinine + H2O + H+ <=> N-Methylhydantoin + NH3 | cytosol | 3.5.4.1, 3.5.4.21 | nma:NMA1129 | -

Genes: fpa:FPR_20570, fpra:CG447_02055, ndp:E2C04_14660, vei:Veis_0353, lagg:B0E33_10030, rgn:RGna_12855, fpa:FPR_16420, fpra:CG447_08595, fpra:CG447_07695, fpr:FP2_28120, fpa:FPR_20590, fpr:FP2_28140, fpr:FP2_20680, lut:Lupro_00030, pms:KNP414_04298, bpus:UP12_02980, fpra:CG447_01850, oce:GU3_14520, fpra:CG447_08600, fpr:FP2_18070, fpra:CG447_01845, nma:NMA1129, fpra:CG447_08610

Subsystem: Arginine and proline metabolism